One subsystem of F_nucleatum_subsp_nucleatum (behzadk/ParaGEM), a genome-scale metabolic model of an organism or community that the file does not name: 5 reactions and 4 genes.
The model file names no subsystems; reactions are grouped by the subsystem or pathway that their identifiers have in BiGG, VMH, KEGG or MetaCyc, so a group may be only a fragment of its pathway.

1. Acetyl CoA C acyltransferase  decanoyl CoA, EC 2.3.1.16
   Acetyl-CoA + Decanoyl CoA <-> 3-Oxododecanoyl-CoA + CoA  (cytosol)

2. Acetyl CoA C acyltransferase  dodecanoyl CoA
   Acetyl-CoA + Dodecanoyl CoA n C120CoA <-> 3-Oxotetradecanoyl-CoA + CoA  (cytosol)

3. Acyl CoA dehydrogenase  decanoyl CoA, EC 1.1.1, 1.3.99.3
   NAD+ + Decanoyl CoA <-> Trans-Dec-2-enoyl-CoA + H+ + NADH  (cytosol)
   Genes: AAL94979_1 or AAL95617_1

4. Acyl CoA dehydrogenase  dodecanoyl CoA
   NAD+ + Dodecanoyl CoA n C120CoA <-> H+ + NADH + Trans Dodec 2 enoyl CoA  (cytosol)
   Genes: AAL94979_1 or AAL95617_1

5. B-ketoacyl synthetase (n-C14:0), EC 2.3.1.41
   Acetyl-CoA + 17 H+ + 6 Malonyl-CoA + 12 NADPH -> 6 CO2 + 7 CoA + 5 H2O + 12 NADP+ + Tetradecanoate (n-C14:0)  (cytosol)
   Genes: AAL94354_1 and AAL94357_1

Subsystem: Lipids